Reactions with no subsystem in Campylobacter concisus
Subsystem of 199.901 (emmamglass/PATHGENN), a genome-scale metabolic model of Campylobacter concisus. It holds 86 reactions and 95 genes.
The model names genes by KEGG entries, such as swo:Swol_0600. These are probably homologs, not this organism's own genes.

- 2 GTP <-> cdiGMP + 2 PPi + 2 H+ in the cytosol. Pled (EC 2.7.7.65), encoded by swo:Swol_0600 or marn:LN42_03890 or mme:Marme_1643 or pep:AQ505_20000 or arac:E0W69_007880 or gen:GM3709_847 or mpur:MARPU_11275 or gtl:EP073_00665 or hho:HydHO_1391 or gpi:GPICK_07395 or nap:C3L23_05350 or slac:SKTS_23530 or din:Selin_0942 or cts:Ctha_2470 or tfr:BR63_17360 or awo:Awo_c18710 or paco:AACT_2886 or gni:GNIT_2176 or mzi:HWN40_06070 or saf:SULAZ_0140 or hmr:Hipma_0333.
- H2O + cdiGMP <-> 5'-Phosphoguanylyl(3'->5')guanosine + H+ in the cytosol. Phosphodiesterase (Misleading) (EC 3.1.4.52), encoded by vqi:CCZ37_04540 or setc:CFSAN001921_24510 or zdf:AN401_00140 or mad:HP15_p187g91 or cja:CJA_3714 or sks:FCN78_13890.
- tRNA uridine + C15812 + ATP <-> tRNA containing s2U + C15811 + PPi + AMP in the cytosol. [enzyme]-S-sulfanylcysteine:tRNA-uridine sulfurtransferase(ATP-hydrolysing) (EC 2.8.1.4), encoded by rub:GBA63_09860 or cco:CCC13826_0801 or cco:CCC13826_1016 or loki:Lokiarch_23470.
- N-Acetylmuramoyl-Ala + H2O <-> N-Acetyl-D-muramoate + L-Alanine in the cytosol. N-Acetylmuramoyl-Ala amidohydrolase (EC 3.5.1.28), encoded by tjr:TherJR_2137 or cco:CCC13826_0497.
- 0.5 L-Alanine + 0.25 L-Arginine + 0.5 L-Asparagine + 0.5 L-Aspartate + 0.05 L-Cysteine + 0.25 L-Glutamine + 0.5 L-Glutamate + 0.5 Glycine + 0.05 L-Histidine + 0.5 L-Isoleucine + 0.5 L-Leucine + 0.5 L-Lysine + 0.25 L-Methionine + 0.5 L-Phenylalanine + 0.25 L-Proline + 0.5 L-Serine + 0.5 L-Threonine + 0.05 L-Tryptophan + 0.25 L-Tyrosine + 0.5 L-Valine + H2O + 20 ATP -> Protein biosynthesis + 20 ADP + 20 Phosphate in the cytosol. Protein biosynthesis, no gene assigned.
- 0.4 Protein biosynthesis + 0.15 RNA transcription + 0.05 DNA replication + 0.05 Lipid + 0.2 Cofactor Pool + 20 H2O + 20 ATP -> Biomass + 20 ADP + 20 Phosphate in the cytosol. Biomass Reaction, no gene assigned.
- UDP-glucose + H2O + NAD -> UDPglucuronate + NADH + 4 H+ in the cytosol. Udp Glucose Nad 6 Oxidoreductase, encoded by mpd:MCP_0949 or cco:CCC13826_0463.
- N-Acetyl-beta-D-galactosaminyl-(1->4)-beta-D- glucuronosylproteoglycan + UDPglucuronate <-> beta-D-Glucuronosyl-(1->3)-N-acetyl-beta-D-galactosaminyl-(1->4)- beta-D-glucuronosylproteoglycan + UDP in the cytosol. Alpha-D-Glucuronate:N-Acetyl-Beta-D-Galactosaminyl-(1->4)-Beta-D-Glucuronosyl-Proteoglycan 3-Beta-Glucuronosyltransferase (EC 2.4.1.226), encoded by this:HZT40_01845.
- Selenomethionine + H2O + ATP <-> Se-Adenosylselenomethionine + Phosphate + PPi + H+ in the cytosol. Atp:L-Selenomethione S-Adenosyltransferase (EC 2.5.1.6), encoded by cco:CCC13826_0068.
- H2S + 3 H2O + NADP <-> Sulfite + NADPH + 5 H+ in the cytosol. Hydrogen Sulfide Nadp Oxidoreductase, encoded by mit:OCO_19850 or cco:CCC13826_0298 or fau:Fraau_3177 or ccv:CCV52592_2094.
- H2S2O3 + O-Acetyl-L-serine + trdrd <-> Acetate + H+ + Sulfite + L-Cysteine + trdox in the cytosol. O3-Acetyl-L-serine acetate-lyase (adding hydrogen sulfide) (EC 2.5.1.47, 2.5.1.49), encoded by cco:CCC13826_1058 or cco:CCC13826_0081.
- 2 Reducedferredoxin + 2 H+ <-> 2 Oxidizedferredoxin + H2 in the cytosol. (FeFe)-hydrogenase (EC 1.12.7.2, 1.12.99.-), encoded by gem:GM21_1074 or atm:ANT_22050 or rrf:F11_01620 or emi:Emin_1130.
- CO2 + H+ + Succinyl-CoA + Reducedferredoxin <-> CoA + 2-Oxoglutarate + Oxidizedferredoxin in the cytosol. 2-oxoglutarate synthase (EC 1.2.7.3), encoded by ccoc:CCON33237_0990 or cco:CCC13826_1293 or ccoc:CCON33237_0992 or cco:CCC13826_1295.
- 10 H+ + 5 2-C-methyl-D-erythritol2-4-cyclodiphosphate + 2 Reducedferredoxin <-> 5 H2O + 5 1-Hydroxy-2-methyl-2-butenyl 4-diphosphate + 2 Oxidizedferredoxin in the cytosol. E 4 Hydroxy 3 Methylbut 2 En 1 Yl Diphosphate Oxidized Ferredoxin Oxidoreductase Hydrating, no gene assigned.
- 40 H2O + 40 ATP + N2 + 12 Reduced-ferredoxins <-> 40 ADP + 40 Phosphate + 2 NH3 + 26 H+ + 3 H2 + 12 Oxidized-ferredoxins in the cytosol. rxn41598_c (EC 1.18.6.2), no gene assigned.
- NADH + H+ + Oxidized glutathione <-> NAD + 2 GSH in the cytosol. glutathione-disulfide reductase (EC 1.8.1.7), encoded by llm:llmg_2331.
- NAD + 4-(Phosphonooxy)-threonine -> NADH + CO2 + 3-Amino-2-oxopropyl phosphate in the cytosol. 4-(phosphonooxy)threonine:NAD oxidoreductase (EC 1.1.1.262), encoded by rhj:HZY79_12550.
- 2-Oxobutyrate + 2-Hydroxyethyl-ThPP <-> 2-Aceto-2-hydroxybutanoate + TPP in the cytosol. (S)-2-Aceto-2-hydroxybutanoate pyruvate-lyase (carboxylating) (EC 2.2.1.6), encoded by cco:CCC13826_0140 or cco:CCC13826_0139.
- 2-Hydroxyethyl-ThPP + Pyruvate <-> TPP + (2S)-2-hydroxy-2-methyl-3-oxobutanoate in the cytosol. (S)-2-Acetolactate pyruvate-lyase (carboxylating) (EC 2.2.1.6), encoded by cco:CCC13826_0140 or cco:CCC13826_0139.
- Pyruvate + 2-Hydroxyethyl-ThPP <-> TPP + ALCTT in the cytosol. 2-Acetolactate pyruvate-lyase (carboxylating) (EC 2.2.1.6), encoded by cco:CCC13826_0140 or cco:CCC13826_0139.
- Base Q + tRNA guanine <-> tRNA queuine + Guanine in the cytosol. tRNA-guanine:queuine tRNA-ribosyltransferase (EC 2.4.2.29), encoded by psf:PSE_3210 or cco:CCC13826_0093.
- H2O + Adenosine 3-5-bisphosphate -> Phosphate + AMP in the cytosol. 3'(2'),5'-BISPHOSPHATE-NUCLEOTIDASE-RXN (EC 3.1.3.7), encoded by cco:CCC13826_2286 or ccm:Ccan_11080 or dal:Dalk_2742.
- H2O + 2 NAD + L-Histidinol <-> 2 NADH + 3 H+ + L-Histidine in the cytosol. Histidinol dehydrogenase (EC 1.1.1.23), encoded by tpi:TREPR_3204 or cco:CCC13826_2188.
- D-Glucuronyl-N-acetyl-1,3-beta-D-galactosaminylproteoglycan + UDP-N-acetyl-D-galactosamine <-> N-Acetyl-beta-D-galactosaminyl-1,4-beta-D-glucuronyl-N-acetyl-1,3- beta-D-galactosaminylproteoglycan + UDP in the cytosol. Udp-N-Acetyl-D-Galactosamine:D-Glucuronyl-N-Acetyl-1,3-Beta-D-Galactosaminylproteoglycan Beta-1,4-N-Acetylgalactosaminyltransferase (EC 2.4.1.175), encoded by this:HZT40_01845.
- Citrate <-> Isocitrate in the cytosol. Aconitate Hydratase, Glyoxysome (EC 4.2.1.3), encoded by cco:CCC13826_1408.
- dTDPglucose <-> dTDP-galactose in the cytosol. dTDPglucose 4-epimerase (EC 5.1.3.2), encoded by cco:CCC13826_0464 or fad:CDH04_04420.
- tRNA containing cnm5s2U + H2O + O2 <-> tRNA containing 5-aminomethyl-2-thiouridine + H2O2 + Glyoxalate in the cytosol. tRNA containing 5-carboxymethylaminomethyl-2-thiouridine:oxygenoxidoreductase (EC 1.5.3.-), encoded by cco:CCC13826_0496.
- tRNA containing 5-aminomethyl-2-thiouridine + S-Adenosyl-L-methionine <-> tRNA containing 5-methylaminomethyl-2-thiouridylate + S-Adenosyl-homocysteine + H+ in the cytosol. S-adenosyl-L-methionine:tRNA 5-methylaminomethyl-2-thiouridinemethyltransferase (EC 2.1.1.61), encoded by cco:CCC13826_0496.
- Acyl-[acyl-carrier protein] + NADP <-> trans-2,3-Dehydroacyl-[acyl-carrier protein] + NADPH + H+ in the cytosol. 1.3.1.10-RXN (EC 1.3.1.104, 1.3.1.39), encoded by cco:CCC13826_0513.
- [Protein]-L-serine + UDP-N-acetylglucosamine <-> [Protein]-3-O-(N-acetyl-D-glucosaminyl)-L-serine + UDP in the cytosol. UDP-N-acetyl-D-glucosamine:protein-O-beta-N-acetyl-D-glucosaminyl transferase (EC 2.4.1.255), encoded by pus:CKA81_03205 or mfn:Ga0123462_2130.
- L-2-Amino-4-(hydroxymethylphosphinyl)butanoate + Acetyl-CoA <-> N-Acetylphinothricin + CoA + H+ in the cytosol. acetyl-CoA:phosphinothricin N-acetyltransferase (EC 2.3.1.183), encoded by saly:E8E00_06170.
- 2-Propyn-1-al + H2O + NAD <-> Propynoate + NADH + 2 H+ in the cytosol. 2-Propyn-1-al:NAD+ oxidoreductase (EC 1.2.1.3), encoded by cco:CCC13826_1326.
- 3alpha,7alpha-Dihydroxy-5beta-cholestan-26-al + H2O + NAD <-> 3alpha,7alpha-Dihydroxy-5beta-cholestanate + NADH + 2 H+ in the cytosol. 3alpha,7alpha-Dihydroxy-5beta-cholestan-26-al:NAD+ oxidoreductase (EC 1.2.1.3), encoded by cco:CCC13826_1326.
- H2O + 1,3-Bisphospho-D-glycerate -> Phosphate + H+ + 3-Phosphoglycerate in the cytosol. Acylphosphatase (EC 3.6.1.7), encoded by lgs:LEGAS_1402.
- O2 + L-Malate -> H2O2 + Oxaloacetate in the cytosol. Malate Oxidase (EC 1.1.3.3), encoded by cco:CCC13826_0434.
- Purine + Ribose 1-phosphate -> Nebularine + Phosphate in the cytosol. Purine-Nucleoside:Phosphate Ribosyltransferase (EC 2.4.2.1), encoded by ols:Olsu_1422.
- Vitamin K + NADH + H+ <-> Reduced Vitamin K + NAD in the cytosol. NADH:(quinone-acceptor) oxidoreductase (EC 1.6.5.2), encoded by meth:MBMB1_1731 or koa:H3L93_05365.
- ATP + Adenylylselenate <-> 3'-Phosphoadenylylselenate + ADP + H+ in the cytosol. ATP:adenylylsulfate 3'-phosphotransferase (EC 2.7.1.25), encoded by rpe:RPE_1761 or pmob:HG718_01310 or nmv:NITMOv2_0338 or kre:GWK63_08770.
- ATP + N-Acetyl-beta-D-glucosamine <-> 2-acetamido-2-deoxy-1-O-phosphonato-alpha-D-glucopyranose + ADP + H+ in the cytosol. ATP:N-acetyl-D-glucosamine 1-phosphotransferase (EC 2.7.1.162), encoded by msc:BN69_1769.
- H+ + 5 PRPP + 3 Quinolinate -> 6 PPi + 13 CO + 3 Nicotinate ribonucleotide in the cytosol. Nicotinate Nucleotide Pyrophosphate Phosphoribosyltransferase Carboxylating, encoded by mzi:HWN40_12845.
- N-Acyl-L-homoserine lactone + H2O <-> N-Acyl-L-homoserine + H+ in the cytosol. N-acyl-L-homoserine-lactone lactonohydrolase (EC 3.1.1.81), encoded by mmw:Mmwyl1_0171.
- Plastoquinol-9 + 2 Oxidized plastocyanin <-> Plastoquinone A + 2 Reduced plastocyanin + 2 H+ in the cytosol. Plastoquinol:oxidized-plastocyanin oxidoreductase (EC 1.10.9.1), encoded by gur:Gura_2379.
- Plastoquinol-1 + 2 Oxidized plastocyanin <-> Plastoquinone-1 + 2 H+ + 2 Reduced plastocyanin in the cytosol. Plastoquinol:oxidized-plastocyanin oxidoreductase (EC 1.10.9.1), encoded by gur:Gura_2379.
- (2Z,6Z,10Z,14Z,18Z,22Z,26Z,30Z,34E,38E)-3,7,11,15,19,23,27,31,35,39,43-undecamethyltetratetraconta-2,6,10,14,18,22,26,30,34,38,42-undecaen-1-yl phosphate + UDP-glucose <-> alpha-D-Glucopyranosyl-diphospho-ditrans,octacis-undecaprenol + UMP in the cytosol. UDP-glucose:ditrans,octacis-undecaprenyl-phosphate glucose phosphotransferase (EC 2.7.8.31), encoded by hni:W911_04430 or bic:LMTR13_09660.
- tRNA with a 3' cytidine + CTP <-> tRNA with a 3' CC + PPi + H+ in the cytosol. CTP:tRNA cytidylyltransferase (EC 2.7.7.72), encoded by cco:CCC13826_0039.
- tRNA with a 3' CC + ATP <-> tRNA with a 3' CCA end + PPi + H+ in the cytosol. ATP:tRNA adenylyltransferase (EC 2.7.7.72), encoded by cco:CCC13826_0039.
- Lipoamide + H+ + 3-Methyl-2-oxobutanoate -> S-(2-Methylpropionyl)-dihydrolipoamide + CO2 in the cytosol. 3-Methyl-2-Oxobutanoate:Lipoamide Oxidoreductase(Decarboxylating And Acceptor-2-Methylpropanoylating) (EC 1.2.4.4), encoded by sfc:Spiaf_2502.
- 2-Oxo-3-methylvalerate + H+ + Lipoamide <-> S-(2-Methylbutanoyl)-dihydrolipoamide + CO2 in the cytosol. 2-oxoisovalerate dehydrogenase, putative / 3-methyl-2-oxobutanoate dehydrogenase, putative / branched-chain alpha-keto acid dehydrogenase E1 alpha subunit, putative (EC 1.2.4.4), encoded by sfc:Spiaf_2502.
- Monocarboxylic acid amide + H2O <-> NH3 + Carboxylic acid in the cytosol. Monocarboxylic acid amide amidohydrolase (EC 3.5.1.4), encoded by lagg:B0E33_10030.
- 3 H2O + 3 NADPH + Selenide <-> 3 NADP + 10 H+ + Selenite in the cytosol. Hydrogen selenide:NADP+ oxidoreductase (EC 1.8.1.2), no gene assigned.
- 1,2-Diacyl-sn-glycerol dihexadecanoyl + UDP-glucose <-> Monoglucosyl-1,2 dipalmitoylglycerol + UDP in the cytosol. palmitoyl-UDP-glucosyltransferase (monoglucosyl), no gene assigned.
- UDP-glucose + Monoglucosyl-1,2 dipalmitoylglycerol <-> Diglucosyl-1,2 dipalmitoylglycerol + UDP in the cytosol. palmitoyl-UDP-glucosyltransferase (diglucosyl), no gene assigned.
- 0.005 Phosphatidylglycerophosphate dihexadecanoyl + 0.005 Diglucosyl-1,2 dimyristoylglycerol + 0.005 Phosphatidylglycerophosphate ditetradecanoyl + 0.005 Phosphatidylglycerol dioctadecanoyl + 0.005 Diglucosyl-1,2 dipalmitoylglycerol + 0.005 Monoglucosyl-1,2 dipalmitoylglycerol + 0.005 Monoglucosyl-1,2 dimyristoylglycerol -> Lipid in the cytosol. Lipid composition, no gene assigned.
- H2O [extracellular] + 2 K+ [extracellular] + 3 Na+ [extracellular] + ATP [cytosol] <-> 2 K+ [cytosol] + 3 Na+ [cytosol] + ADP [cytosol] + Phosphate [cytosol] + H+ [cytosol]. Sodium Pump (EC 3.6.3.9, 7.2.2.l), no gene assigned.
- dATP + 0.5 dCTP + TTP + 0.5 dGTP + 4 ATP + H2O -> DNA replication + 4 ADP + 4 Phosphate + PPi in the cytosol. DNA replication, no gene assigned.
- 0.5 CTP + 0.5 UTP + 2 ATP + 0.5 GTP + H2O -> RNA transcription + 2 ADP + 2 Phosphate + PPi in the cytosol. RNA transcription, no gene assigned.
- CDP-1,2-ditetradecanoylglycerol + H2O <-> 1,2-ditetradecanoyl-sn-glycerol 3-phosphate + CMP + H+ in the cytosol. CDP-Diacylglycerol pyrophostatase (n-C14:0) (EC 3.6.1.26), no gene assigned.
- 1,2-Diacyl-sn-glycerol ditetradecanoyl + ATP <-> ADP + 1,2-ditetradecanoyl-sn-glycerol 3-phosphate in the cytosol. diacylglycerol kinase (n-C14:0) (EC 2.7.1.107), no gene assigned.
- 1-tetradecanoyl-sn-glycerol 3-phosphate + H+ + Myristoyl-ACP <-> 1,2-ditetradecanoyl-sn-glycerol 3-phosphate + ACP in the cytosol. 1-tetradecanoyl-sn-glycerol 3-phosphate O-acyltransferase (n-C14:0) (EC 2.3.1.51), no gene assigned.
- Glycerol-3-phosphate + Myristoyl-ACP <-> 1-tetradecanoyl-sn-glycerol 3-phosphate + ACP in the cytosol. glycerol-3-phosphate acyltransferase (C14:0) (EC 2.3.1.15), no gene assigned.
- CDP-1,2-dihexadecanoylglycerol + H2O <-> 1,2-dihexadecanoyl-sn-glycerol 3-phosphate + CMP + H+ in the cytosol. CDP-Diacylglycerol pyrophostatase (n-C16:0) (EC 3.6.1.26), no gene assigned.
- ATP + 1,2-Diacyl-sn-glycerol dihexadecanoyl <-> ADP + 1,2-dihexadecanoyl-sn-glycerol 3-phosphate in the cytosol. diacylglycerol kinase (n-C16:0) (EC 2.7.1.107), no gene assigned.
- H2O + 1,2-dihexadecanoyl-sn-glycerol 3-phosphate <-> H+ + Palmitate + 1-hexadecanoyl-sn-glycerol 3-phosphate in the cytosol. Phospholipase A2 (phosphatidate, n-C16:0) (periplasm) (EC 3.1.1.4), no gene assigned.
- 1-hexadecanoyl-sn-glycerol 3-phosphate + H2O <-> 2 H+ + Glycerol-3-phosphate + Palmitate in the cytosol. Lysophospholipase L1 (2-acylglycerophosphotidate, n-C16:0) (periplasm) (EC 3.1.1.5), no gene assigned.
- H2O + 2-octadecanoyl-sn-glycerol 3-phosphate <-> 2 H+ + Glycerol-3-phosphate + ocdca in the cytosol. Lysophospholipase L2 (2-acylglycerophosphotidate, n-C18:0) (EC 3.1.1.5), no gene assigned.
- Glycerol-3-phosphate + CDP-1,2-ditetradecanoylglycerol <-> Phosphatidylglycerophosphate ditetradecanoyl + CMP in the cytosol. Phosphatidylglycerol synthase (n-C14:0) (EC 2.7.8.5), no gene assigned.
- Glycerol-3-phosphate + CDP-1,2-dihexadecanoylglycerol <-> CMP + Phosphatidylglycerophosphate dihexadecanoyl in the cytosol. Phosphatidylglycerol synthase (n-C16:0) (EC 2.7.8.5), no gene assigned.
- 1,2-dioctadecanoyl-sn-glycerol 3-phosphate + H2O <-> ocdca + 2-octadecanoyl-sn-glycerol 3-phosphate + H+ in the cytosol. Phospholipase A1 (phosphatidate, n-C18:0) (periplasm) (EC 3.1.1.32), no gene assigned.
- ProtoporphyrinogenIX <-> 6 H+ + Protoporphyrin in the cytosol. protoporphyrinogen oxidase anaerobic, no gene assigned.
- 3 Fumarate + ProtoporphyrinogenIX <-> 3 Succinate + Protoporphyrin in the cytosol. protoporphyrinogen oxidase (anaerobic) (EC 1.3.3.4), no gene assigned.
- 5 NADH + PPi + AMP + 6 Acetyl-CoA + 6 H+ + 5 FADH2 -> 5 H2O + ATP + 5 NAD + 6 CoA + 5 FAD + ddca in the cytosol. Fatty acid oxidation (Dodecanoate, Lauric Acid, C12:0), no gene assigned.
- UDP-glucose + 1,2-Diacyl-sn-glycerol ditetradecanoyl <-> Monoglucosyl-1,2 dimyristoylglycerol + UDP in the cytosol. myristoyl-UDP-glucosyltransferase (monoglucosyl), no gene assigned.
- UDP-glucose + Monoglucosyl-1,2 dimyristoylglycerol <-> UDP + Diglucosyl-1,2 dimyristoylglycerol in the cytosol. myristoyl-UDP-glucosyltransferase (diglucosyl), no gene assigned.
- L-Glutamine + Chorismate -> Pyruvate + L-Glutamate + H+ + ABEE in the cytosol. para-aminobenzoate synthetase component II, no gene assigned.
- 0.005 Folate + 0.005 Mg + 0.005 Ca2+ + 0.005 Cl- + 0.005 BIOT + 0.005 PAN + 0.005 Pyridoxol + 0.005 Nicotinamide + 0.005 ABEE + 0.005 Riboflavin + 0.005 Thiamin + 0.005 Co2+ + 0.005 Mn2+ + 0.005 Na+ + 0.005 Fe2+ + 0.005 K+ + 0.005 Acetyl-CoA + 0.0005 CoA + 0.0005 FAD + 0.005 NAD + 0.005 NADH + 0.005 NADP + 0.005 NADPH + 0.005 ATP + 0.005 ADP + 0.5 Phosphate + 0.005 PPi + 0.005 GTP + 0.005 GDP -> Cofactor Pool in the cytosol. Cofactor Pool, no gene assigned.
- 4 O2 + 2 L-Arginine + 4 H+ + 3 Reduced-flavodoxins <-> 2 NO + 4 H2O + 2 Citrulline + 3 Oxidized-flavodoxins in the cytosol. rxn40643_c (EC 1.14.14.47), no gene assigned.
- NADH + 2 O2 + 2 NO -> NAD + H+ + 2 Nitrate in the cytosol. nitric oxide, NAD(P)H2:oxygen oxidoreductase (EC 1.14.12.17), no gene assigned.
- Nitrite + 2 Cytochrome c3+ + H2O <-> 2 Cytochrome c2+ + Nitrate + 3 H+ in the cytosol. Nitrite:(acceptor) oxidoreductase (EC 1.7.99.4), encoded by cco:CCC13826_0868.
- O2 + 4 H+ + 4 Cytochrome c2+ <-> 2 H2O + 4 Cytochrome c3+ in the cytosol. Cytochrome C Oxidase (EC 1.7.2.1, 1.9.3.1), encoded by hhy:Halhy_4875 or hyr:BSY239_3393.
- 3 O2 + 12 H+ + 4 Cytochrome c2+ <-> 6 H2O + 4 Cytochrome c3+ in the cytosol. Ferrocytochrome C Oxygen Oxidoreductase, no gene assigned.
- Holo-[carboxylase] + ATP + H2CO3 <-> Carboxybiotin-carboxyl-carrier protein + ADP + Phosphate + H+ in the cytosol. biotin carboxylase (EC 6.3.4.14), encoded by cco:CCC13826_2104.
- Acetyl-CoA + Carboxybiotin-carboxyl-carrier protein <-> Malonyl-CoA + Holo-[carboxylase] in the cytosol. Acetyl-Coa Carboxylase (Biotin-Dependent) (EC 6.4.1.2), encoded by cco:CCC13826_0941 or cco:CCC13826_0559.
- 16 NADPH + Acetyl-CoA + 23 H+ + 8 Malonyl-CoA -> 7 H2O + 16 NADP + 9 CoA + 8 CO2 + ocdca in the cytosol. B-Ketoacyl Synthetase (Octadecanoate), no gene assigned.
- 14 NADPH + Acetyl-CoA + 20 H+ + 7 Malonyl-CoA -> 6 H2O + 14 NADP + 8 CoA + 7 CO2 + Palmitate in the cytosol. B-Ketoacyl Synthetase (Palmitate, N-C16:0), no gene assigned.
- 2 Phosphatidylglycerol dioctadecanoyl <-> cardiolipin tetraoctadecanoyl + Glycerol in the cytosol. cardiolipin synthase (periplasmic, n-C18:0), no gene assigned.
- cardiolipin tetraoctadecanoyl + H2O <-> 1,2-dioctadecanoyl-sn-glycerol 3-phosphate + Phosphatidylglycerol dioctadecanoyl in the cytosol. cardiolipin hydrolase (periplasm, n-C18:0), no gene assigned.